AGORA2 Lactobacillus paracasei Lc 10: Glutathione metabolism
Organism: Lactobacillus paracasei Lc 10
8 reactions and 10 genes.
Reactions are grouped by the subsystem they have in other AGORA2 strains.

reaction | equation | compartment | EC | gene rule | PMID
AMPTASECG: Alanyl Aminopeptidase (Cys-Gly) | L-cysteinylglycine + H2O -> L-cysteine + Glycine | cytoplasm | 3.4.11.1, 3.4.11.2, 3.4.11.23, 3.4.13.-, 3.4.13.18 | LCALC10_RS08455 or LCALC10_RS05775 or LCALC10_RS12005 or WP_003566310.1 | -
GLUCYS: Gamma-Glutamylcysteine Synthetase | ATP + L-cysteine + L-glutamate -> ADP + gamma-L-Glutamyl-L-cysteine + H+ + phosphate | cytoplasm | 6.3.2.2 | WP_003604947.1 or LCALC10_RS07975 | -
GTHS: Glutathione Synthetase | ATP + gamma-L-Glutamyl-L-cysteine + Glycine -> ADP + Reduced glutathione + H+ + phosphate | cytoplasm | 6.3.2.3 | - | -
GOR: Glutathione: 15-HPETE oxidoreductase | 15(S)-HPETE(1-) + 2 Reduced glutathione <-> Oxidized glutathione + H2O + (15S)-15-Hydroxy-5,8,11-cis-13-trans-eicosatetraenoate | cytoplasm | - | WP_003564137.1 | -
GTHRD: glutathione disulfide reductase | 2 Reduced glutathione + NADP+ <-> Oxidized glutathione + H+ + NADPH | cytoplasm | 1.8.1.7 | WP_003605781.1 or WP_003606093.1 | -
GTHP: Glutathione Peroxidase | 2 Reduced glutathione + Hydrogen peroxide -> Oxidized glutathione + 2 H2O | cytoplasm | 1.11.1.9 | WP_003564137.1 or WP_003564137.1 | -
GGTA: Gamma-glutamyltransferase | L-cysteinylglycine + L-glutamate -> Reduced glutathione + H2O | cytoplasm | 2.3.2.2 | - | -
TPTHOR: trypanothione:hydroperoxide oxidoreductase | N1,N8-Bis(glutathionyl)spermidine + Hydroperoxide <-> H2O + ROH + Trypanothione disulfide | cytoplasm | - | WP_003567571.1 | -

Genes: LCALC10_RS08455, LCALC10_RS05775, LCALC10_RS12005, WP_003566310.1, WP_003604947.1, LCALC10_RS07975, WP_003564137.1, WP_003605781.1, WP_003606093.1, WP_003567571.1